One subsystem of Lactobacillus plantarum strain RI-203 (Tjmoutinho/Lactobacillus), a genome-scale metabolic model of Lactiplantibacillus plantarum: 3 reactions and 2 genes.
The model file names no subsystems; reactions are grouped by the subsystem or pathway that their identifiers have in BiGG, VMH, KEGG or MetaCyc, so a group may be only a fragment of its pathway.

- L-3-Aminobutyryl-CoA ⇌ NH3 + H+ + Crotonyl-CoA in the cytosol. L-3-Aminobutyryl-CoA ammonia-lyase (EC 4.3.1.14), encoded by 1590_._623_._peg_._3044.
- 2-Oxo-6-aminocaproate → H2O + H+ + delta1-Piperideine-2-carboxylate in the cytosol. 6-Amino-2-oxohexanoate cyclation, no gene assigned.
- H2O + NADP + Lysopine ⇌ NADPH + Pyruvate + L-Lysine + H+ in the cytosol. N2-(D-1-carboxylethyl)-L-lysine:NADP+ oxidoreductase (L-lysine-forming) (EC 1.5.1.16), encoded by 1590_._623_._peg_._9.

Subsystem: Lysine degradation